Eubacterium rectale ATCC 33656 (cgj-tang/MAMBO_MCMC_run): Respiration
Organism: Agathobacter rectalis ATCC 33656
6 reactions and 18 genes.
The model file names no subsystems; reactions are grouped by the subsystem or pathway that their identifiers have in BiGG, VMH, KEGG or MetaCyc, so a group may be only a fragment of its pathway.

1. ATP synthase (four protons for one ATP) (ATPS4), EC 3.6.3.14
   ADP [cytosol] + 4 H+ [extracellular] + phosphate [cytosol] => ATP [cytosol] + H2O [cytosol] + 3 H+ [cytosol]
   Genes: (515619.16.peg.2650 or 515619.16.peg.108) and (515619.16.peg.110 or 515619.16.peg.2648) and (515619.16.peg.109 or 515619.16.peg.2649) and 515619.16.peg.105 and (515619.16.peg.113 or 515619.16.peg.2645) and (515619.16.peg.112 or 515619.16.peg.2646) and (515619.16.peg.2647 or 515619.16.peg.111) and (515619.16.peg.2651 or 515619.16.peg.107) and (515619.16.peg.2644 or 515619.16.peg.114 or 515619.16.peg.120)

2. Extracellular electron shuttle, riboflavin to cysteine, F. prausnitzii specific (ESHCYS2_FPe)
   2 L-cysteine + Riboflavin <=> L-cystine + Reduced riboflavin  (extracellular)

3. Extracellular electron shuttle, riboflavin to glutathione, F. prausnitzii specific (ESHGLU2_FPe)
   2 Reduced glutathione + Riboflavin <=> Oxidized glutathione + Reduced riboflavin  (extracellular)

4. Extracellular electron shuttle, cysteine to oxygen, F. prausnitzii specific (ESHCYS_FPe)
   4 L-cysteine + O2 => 2 L-cystine + 2 H2O  (extracellular)

5. Extracellular electron shuttle, glutathione to oxygen, F. prausnitzii specific (ESHGLU_FPe)
   4 Reduced glutathione + O2 => 2 Oxidized glutathione + 2 H2O  (extracellular)

6. hydrogen:ferredoxin oxidoreductase (HYD4), EC 1.12.7.2
   Reduced ferredoxin => Oxidized ferredoxin + Hydrogen  (cytosol)

Genes: 515619.16.peg.2650, 515619.16.peg.108, 515619.16.peg.110, 515619.16.peg.2648, 515619.16.peg.109, 515619.16.peg.2649, 515619.16.peg.105, 515619.16.peg.113, 515619.16.peg.2645, 515619.16.peg.112, 515619.16.peg.2646, 515619.16.peg.2647, 515619.16.peg.111, 515619.16.peg.2651, 515619.16.peg.107, 515619.16.peg.2644, 515619.16.peg.114, 515619.16.peg.120